Chlorocyclohexane and chlorobenzene degradation in Ruminococcus bromii
Subsystem of 40518.13 (emmamglass/ProbioticsAndWomensHealth), a genome-scale metabolic model of Ruminococcus bromii. It holds 5 reactions and 2 genes.
The model file names no subsystems; reactions are grouped by the subsystem or pathway that their identifiers have in BiGG, VMH, KEGG or MetaCyc, so a group may be only a fragment of its pathway.
Identifiers like gmo:NCTC11323_00576 are KEGG genes, often of other species, which seem to stand in for this genome's matching genes.

1. Chloroacetic acid halidohydrolase, EC 3.8.1.2, 3.8.1.3
   Chloroacetic acid + H2O ⇌ Cl- + H+ + Glycolate  (cytosol)
   Genes: gmo:NCTC11323_00576

2. LINB2-RXN, EC 3.8.1.5
   2,4,5-Trichloro-2,5-cyclohexadiene-1-ol + H2O ⇌ 2,5-Dichloro-2,5-cyclohexadiene-1,4-diol + H+ + Cl-  (cytosol)
   Genes: dia:Dtpsy_1592

3. 1,3,4,6-Tetrachloro-1,4-cyclohexadiene chlorohydrolase, EC 3.8.1.5
   1,3,4,6-Tetrachloro-1,4-cyclohexadiene + H2O ⇌ H+ + Cl- + 2,4,5-Trichloro-2,5-cyclohexadiene-1-ol  (cytosol)
   Genes: dia:Dtpsy_1592

4. beta-hexachlorocyclohexane halidohydrolase, EC 3.8.1.5
   beta-BHC + H2O ⇌ beta-2,3,4,5,6-Pentachlorocyclohexanol + H+ + Cl-  (cytosol)
   Genes: dia:Dtpsy_1592

5. beta-2,3,4,5,6-Pentachlorocyclohexanol halidohydrolase, EC 3.8.1.5
   H2O + beta-2,3,4,5,6-Pentachlorocyclohexanol ⇌ beta-2,3,5,6-Tetrachloro-1,4-cyclohexanediol + H+ + Cl-  (cytosol)
   Genes: dia:Dtpsy_1592

Genes: gmo:NCTC11323_00576, dia:Dtpsy_1592